One subsystem of AGORA2 Salmonella enterica subsp enterica serovar Typhimurium str STm2, a genome-scale metabolic model of Salmonella enterica subsp enterica serovar Typhimurium str STm2, version 2.01: 12 reactions and 17 genes.

1. Alanine Racemase, EC 5.1.1.1
   L-alanine <-> D-alanine  (cytosol)
   Genes: 1218144.3.1867.peg or 1218144.3.4368.peg
   Rhea 20252; KEGG R00401; MetaNetX MNXR95693

2. D-alanine--D-alanine ligase (EC 6.3.2.4)
   2 D-alanine + ATP -> ADP + D-Alanyl-D-alanine + proton + hydrogenphosphate  (cytosol)
   MetaNetX MNXR614

3. D-Amino acid dehydrogenase, EC 1.4.99.1
   D-alanine + Flavin adenine dinucleotide oxidized + Water -> Flavin adenine dinucleotide reduced + Ammonium + Pyruvate  (cytosol)
   Genes: B572_RS05695
   MetaNetX MNXR82105

4. N-Acetyl-L-Aspartate Amidohydrolase, EC 3.5.1.15
   N-acetyl-L-aspartate(2-) + Water -> Acetate + L-aspartate  (cytosol)
   Genes: B572_RS10680
   MetaNetX MNXR101806

5. Argininosuccinate Synthase, EC 6.3.4.5
   L-aspartate + ATP + L-citrulline -> AMP + N(omega)-(L-Arginino)succinate + proton + Diphosphate  (cytosol)
   Genes: 1218144.3.3389_23.peg
   Rhea 10935; KEGG R01954; MetaNetX MNXR95949

6. Argininosuccinate Lyase, EC 4.3.2.1
   N(omega)-(L-Arginino)succinate <-> L-arginine + Fumarate  (cytosol)
   Genes: 1218144.3.1238_25.peg or 1218144.3.4246_26.peg
   Rhea 24023; KEGG R01086; MetaNetX MNXR95948

7. Asparagine Synthase (Glutamine-Hydrolysing), EC 6.3.5.4
   L-aspartate + ATP + L-glutamine + Water -> AMP + L-asparagine + L-glutamate + proton + Diphosphate  (cytosol)
   Genes: 1218144.3.737_11.peg
   Rhea 12231; KEGG R00578; MetaNetX MNXR96059

8. L Aspartate ammonia ligase ADP forming
   L-aspartate + ATP + Ammonium <-> ADP + L-asparagine + proton + hydrogenphosphate  (cytosol)
   Genes: WP_000943932.1 or B572_RS08060
   MetaNetX MNXR93660

9. L-Asparagine Amidohydrolase / Cyanoamino Acid Metabolism / Nitrogen Metabolism Ec:3.5.1.1 Ec:3.5.1.38
   L-asparagine + Water -> L-aspartate + Ammonium  (cytosol)
   Genes: 1218144.3.1308_16.peg or 1218144.3.3191_15.peg or 1218144.3.3700_15.peg
   MetaNetX MNXR81754

10. asparagine synthetase, EC 6.3.1.1
   L-aspartate + ATP + Ammonium -> AMP + L-asparagine + proton + Diphosphate  (cytosol)
   Genes: 1218144.3.4007.peg
   MetaNetX MNXR81756

11. L-aspartase, EC 4.3.1.1
   L-aspartate -> Fumarate + Ammonium  (cytosol)
   Genes: WP_000069440.1 or B572_RS17585
   Rhea 16604; KEGG R00490; MetaNetX MNXR96099

12. Aspartate Transaminase, EC 2.6.1.1
   2-Oxoglutarate + L-aspartate <-> L-glutamate + Oxaloacetate  (cytosol)
   Genes: 1218144.3.994.peg
   Rhea 21827; KEGG R00355; MetaNetX MNXR96079

Genes: 1218144.3.1867.peg, 1218144.3.4368.peg, 1218144.3.1238_25.peg, 1218144.3.4246_26.peg, 1218144.3.3389_23.peg, 1218144.3.737_11.peg, 1218144.3.4007.peg, WP_000943932.1, B572_RS08060, WP_000069440.1, B572_RS17585, 1218144.3.994.peg, B572_RS05695, B572_RS10680, 1218144.3.1308_16.peg, 1218144.3.3191_15.peg, 1218144.3.3700_15.peg

Subsystem: Alanine and aspartate metabolism